Terpenoid backbone biosynthesis in Marinobacter nauticus ATCC 49840
Subsystem of KBase model GCF_000284615.1, a genome-scale metabolic model of Marinobacter nauticus ATCC 49840. It holds 12 reactions and 7 genes.
The model file names no subsystems; reactions are grouped by the subsystem or pathway that their identifiers have in BiGG, VMH, KEGG or MetaCyc, so a group may be only a fragment of its pathway.

reaction | equation | compartment | EC | gene rule | PMID
rxn04996_c0: dimethyallyl diphosphate:NADP+ oxidoreductase | NADPH + H+ + 1-Hydroxy-2-methyl-2-butenyl 4-diphosphate => H2O + NADP + DMAPP | cytosol | 1.17.1.2 | ispH | -
rxn01213_c0: Dimethylallyl-diphosphate:isopentenyl-diphosphate | Isopentenyldiphosphate + DMAPP => PPi + H+ + Geranyldiphosphate | cytosol | 2.5.1.1 | ispA | -
rxn01466_c0: Geranyl-diphosphate:isopentenyl-diphosphate geranyltrans-transferase | Isopentenyldiphosphate + Geranyldiphosphate => PPi + H+ + Farnesyldiphosphate | cytosol | 2.5.1.10 | ispA | -
rxn09345_c0: Undecaprenyl diphosphate synthase | 8 Isopentenyldiphosphate + Farnesyldiphosphate <=> 8 PPi + 8 H+ + Bactoprenyl diphosphate | cytosol | 2.5.1.31 | uppS | -
rxn13477_c0: (2E,6E)-farnesyl-diphosphate:isopentenyl-diphosphate farnesyltranstransferase (adding 3 isopentenyl units) | 3 Isopentenyldiphosphate + Farnesyldiphosphate => 3 PPi + 3 H+ + all-trans-Hexaprenyl diphosphate | cytosol | 2.5.1.83 | - | -
rxn03958_c0: 1-Deoxy-D-xylulose-5-phosphate isomeroreductase | NADP + 2-C-methyl-D-erythritol4-phosphate <=> NADPH + H+ + 1-deoxy-D-xylulose5-phosphate | cytosol | 1.1.1.267 | ispC | -
rxn08352_c0: 1-hydroxy-2-methyl-2-(E)-butenyl 4-diphosphate reductase (dmpp) | NADH + H+ + 1-Hydroxy-2-methyl-2-butenyl 4-diphosphate => H2O + NAD + DMAPP | cytosol | 1.17.1.2 | ispH | -
rxn08756_c0: isopentenyl-diphosphate:NAD+ oxidoreductase | NADH + H+ + 1-Hydroxy-2-methyl-2-butenyl 4-diphosphate => H2O + NAD + Isopentenyldiphosphate | cytosol | 1.17.1.2 | ispH | -
rxn03907_c0: CTP: 2-C-Methyl-D-erythritol 4-phosphate cytidylyltransferase | CTP + 2-C-methyl-D-erythritol4-phosphate <=> PPi + 4--cytidine5-diphospho-2-C-methyl-D-erythritol | cytosol | 2.7.7.60 | ispD | -
rxn03908_c0: ATP:4-(Cytidine 5'-diphospho)-2-C-methyl-D-erythritol 2-phosphotransferase | ATP + 4--cytidine5-diphospho-2-C-methyl-D-erythritol <=> ADP + H+ + 2-phospho-4--cytidine5-diphospho-2-C-methyl-D-erythritol | cytosol | 2.7.1.148 | ispE | -
rxn03910_c0: 2-Phospho-4-(cytidine 5'-diphospho)-2-C-methyl-D-erythritol CMP-lyase (cyclizing) | 2-phospho-4--cytidine5-diphospho-2-C-methyl-D-erythritol <=> CMP + 2-C-methyl-D-erythritol2-4-cyclodiphosphate | cytosol | 4.6.1.12 | ispF | -
rxn04113_c0: isopentenyl-diphosphate:NAD(P)+ oxidoreductase | NADPH + H+ + 1-Hydroxy-2-methyl-2-butenyl 4-diphosphate => H2O + NADP + Isopentenyldiphosphate | cytosol | 1.17.1.2 | ispH | -